Cardiolipin Biosynthesis CL(18:0/22:6(4Z,7Z,10Z,13Z,16Z,19Z)/22:5(4Z,7Z,10Z,13Z,16Z)/22:6(4Z,7Z,10Z,13Z,16Z,19Z)) (SMP0093871, PW094892)

Organism: Rattus norvegicus
Category: Metabolic

Reactions
1. NADH + Dihydroxyacetone phosphate + Hydrogen Ion => NAD + Glycerol 3-phosphate; catalysed by Glycerol-3-phosphate dehydrogenase [NAD(+)], cytoplasmic (Gpd1l)
2. Stearoyl-CoA + Glycerol 3-phosphate => Coenzyme A + LPA(18:0/0:0); catalysed by Glycerol-3-phosphate acyltransferase 2, mitochondrial (Gpat2)
3. Docosahexaenoyl-CoA + LPA(18:0/0:0) => Coenzyme A + PA(18:0/22:6(4Z,7Z,10Z,13Z,16Z,19Z)); catalysed by 1-acylglycerol-3-phosphate O-acyltransferase 1
4. Transport: PA(18:0/22:6(4Z,7Z,10Z,13Z,16Z,19Z)) [Mitochondrial Outer Membrane] => PA(18:0/22:6(4Z,7Z,10Z,13Z,16Z,19Z)) [Mitochondrial Inner Membrane]
5. Cytidine triphosphate + PA(18:0/22:6(4Z,7Z,10Z,13Z,16Z,19Z)) => CDP-DG(18:0/22:6(4Z,7Z,10Z,13Z,16Z,19Z)) + Pyrophosphate; catalysed by Phosphatidate cytidylyltransferase (Cds2); EC 2.7.7.41
6. CDP-DG(18:0/22:6(4Z,7Z,10Z,13Z,16Z,19Z)) + Glycerol 3-phosphate => Cytidine monophosphate + PGP(18:0/22:6(4Z,7Z,10Z,13Z,16Z,19Z)); catalysed by CDP-diacylglycerol--glycerol-3-phosphate 3-phosphatidyltransferase (Pgs1); EC 2.7.8.5
7. Water + PGP(18:0/22:6(4Z,7Z,10Z,13Z,16Z,19Z)) => PG(18:0/22:6(4Z,7Z,10Z,13Z,16Z,19Z)) + Phosphate; catalysed by Phosphatidylglycerophosphatase and protein-tyrosine phosphatase 1 (Ptpmt1)
8. PG(18:0/22:6(4Z,7Z,10Z,13Z,16Z,19Z)) + CDP-DG(22:5(4Z,7Z,10Z,13Z,16Z)/22:6(4Z,7Z,10Z,13Z,16Z,19Z)) => Cytidine monophosphate + CL(18:0/22:6(4Z,7Z,10Z,13Z,16Z,19Z)/22:5(4Z,7Z,10Z,13Z,16Z)/22:6(4Z,7Z,10Z,13Z,16Z,19Z)); catalysed by Cardiolipin synthase (CMP-forming) (Crls1)

Linked pathways
Glycolysis via Dihydroxyacetone phosphate

Proteins
Phosphatidate cytidylyltransferase (Cds2, G3V8W2); Phosphatidylglycerophosphatase and protein-tyrosine phosphatase 1 (Ptpmt1, G3V7B6); CDP-diacylglycerol--glycerol-3-phosphate 3-phosphatidyltransferase (Pgs1, D4A5W8); Cardiolipin synthase (CMP-forming) (Crls1, Q5U2V5); Glycerol-3-phosphate dehydrogenase [NAD(+)] (Gpd1l, D3ZAP9); Glycerol-3-phosphate acyltransferase 2, mitochondrial (Gpat2, D3ZI76); 1-acylglycerol-3-phosphate O-acyltransferase 1

Metabolites
CDP-DG(18:0/22:6(4Z,7Z,10Z,13Z,16Z,19Z)); CDP-DG(22:5(4Z,7Z,10Z,13Z,16Z)/22:6(4Z,7Z,10Z,13Z,16Z,19Z)); CL(18:0/22:6(4Z,7Z,10Z,13Z,16Z,19Z)/22:5(4Z,7Z,10Z,13Z,16Z)/22:6(4Z,7Z,10Z,13Z,16Z,19Z)); Coenzyme A; Cytidine monophosphate; Cytidine triphosphate; Dihydroxyacetone phosphate; Docosahexaenoyl-CoA; Glycerol 3-phosphate; Hydrogen Ion; LPA(18:0/0:0); NAD; NADH; PA(18:0/22:6(4Z,7Z,10Z,13Z,16Z,19Z)); PG(18:0/22:6(4Z,7Z,10Z,13Z,16Z,19Z)); PGP(18:0/22:6(4Z,7Z,10Z,13Z,16Z,19Z)); Phosphate; Pyrophosphate; Stearoyl-CoA; Water

Description
Cardiolipin (CL) is an important component of the inner mitochondrial membrane where it constitutes about 20% of the total lipid composition. It is essential for the optimal function of numerous enzymes that are involved in mitochondrial energy metabolism (Wikipedia). Cardiolipin biosynthesis occurs mainly in the mitochondria, but there also exists an alternative synthesis route for CDP-diacylglycerol that takes place in the endoplasmic reticulum. This second route may supplement this pathway. All membrane-localized enzymes are coloured dark green in the image. First, dihydroxyacetone phosphate (or glycerone phosphate) from glycolysis is used by the cytosolic enzyme glycerol-3-phosphate dehydrogenase [NAD(+)] to synthesize sn-glycerol 3-phosphate. Second, the mitochondrial outer membrane enzyme glycerol-3-phosphate acyltransferase esterifies an acyl-group to the sn-1 position of sn-glycerol 3-phosphate to form 1-acyl-sn-glycerol 3-phosphate (lysophosphatidic acid or LPA). Third, the enzyme 1-acyl-sn-glycerol-3-phosphate acyltransferase converts LPA into phosphatidic acid (PA or 1,2-diacyl-sn-glycerol 3-phosphate) by esterifying an acyl-group to the sn-2 position of the glycerol backbone. PA is then transferred to the inner mitochondrial membrane to continue cardiolipin synthesis. Fourth, magnesium-dependent phosphatidate cytidylyltransferase catalyzes the conversion of PA into CDP-diacylglycerol. Fifth, CDP-diacylglycerol--glycerol-3-phosphate 3-phosphatidyltransferase synthesizes phosphatidylglycerophosphate (PGP). Sixth, phosphatidylglycerophosphatase and protein-tyrosine phosphatase dephosphorylates PGP to form phosphatidylglycerol (PG). Last, cardiolipin synthase catalyzes the synthesis of cardiolipin by transferring a phosphatidyl group from a second CDP-diacylglycerol to PG. It requires a divalent metal cation cofactor.